Glycine, serine and threonine metabolism in Homo sapiens
Subsystem of blankName (saracardoso/Metabolic_Models), a genome-scale metabolic model of Homo sapiens. It holds 63 reactions and 50 genes.

1. MAR00457, EC 2.7.1.31
   ATP + glycerate -> 3-phospho-D-glycerate + ADP + H+  (cytosol)
   Genes: GLYCTK
   Evidence: PMID 16753811, 216417, 2537226, 6252205
   Rhea 23517, 23516; KEGG R01514; MetaNetX MNXR100328 Closed in the default model.

2. MAR03839, EC 1.1.1.95
   3-phospho-D-glycerate + NAD+ <-> 3-phosphonooxypyruvate + H+ + NADH  (cytosol)
   Genes: PHGDH or UBAC2
   Evidence: PMID 14645240
   KEGG R01513; MetaNetX MNXR102527

3. MAR03841, EC 2.6.1.52
   3-phosphonooxypyruvate + glutamate <-> 3-phosphoserine + AKG  (cytosol)
   Genes: PSAT1
   Evidence: PMID 12633500, 6089514
   KEGG R04173; MetaNetX MNXR103225

4. MAR03843, EC 3.1.3.3
   3-phosphoserine + H2O -> Pi + serine  (cytosol)
   Genes: VPS29 or PSPH
   Evidence: PMID 4307821
   KEGG R00582; MetaNetX MNXR103260 Closed in the default model.

5. MAR03845, EC 2.1.2.1
   serine + THF <-> 5,10-methylene-THF + glycine + H2O  (cytosol)
   Genes: SHMT1
   Evidence: PMID 10762066, 6821365, 8505317
   Rhea 15484, 15481; KEGG R00945; MetaNetX MNXR100142

6. MAR03901, EC 2.1.1.20
   glycine + SAM -> H+ + SAH + sarcosine  (cytosol)
   Genes: GNMT
   Evidence: PMID 9597750
   Rhea 19938, 19937; KEGG R00367; MetaNetX MNXR100391 Closed in the default model.

7. MAR04700, EC 1.5.8.4
   formaldehyde + H+ + NADPH + sarcosine <-> dimethylglycine + H2O + NADP+  (cytosol)
   Genes: PDPR or DMGDH
   KEGG R01565; MetaNetX MNXR107055

8. MAR04582, EC 2.1.4.1
   arginine + glycine <-> guanidinoacetate + ornithine  (cytosol)
   Genes: GATM
   Evidence: PMID 15465786, 9148748
   KEGG R00565; MetaNetX MNXR106585

9. Formation of Hexanoyl-Glycine (MAR11555), EC 2.3.1.13
   glycine + hexanoyl-CoA -> CoA + H+ + Hexanoyl-Glycine  (cytosol)
   Genes: GLYAT
   Evidence: PMID 500826, 8283379, 22133302, 8725270 Closed in the default model.

10. Formation of Suberyl-Glycine (MAR11562), EC 2.3.1.13
   glycine + Suberyl Coenzyme A -> CoA + H+ + Suberyl-Glycine  (cytosol)
   Genes: GLYAT
   Evidence: PMID 2775902, 947635 Closed in the default model.

11. MAR03883, EC 4.3.1.17, 4.3.1.19
   serine -> H+ + NH3 + pyruvate  (cytosol)
   Genes: SDS or SDSL or SRR
   Evidence: PMID 4433562
   KEGG R00220; MetaNetX MNXR104339 Closed in the default model.

12. MAR04198, EC 2.6.1.51
   pyruvate + serine -> alanine + hydroxypyruvate  (cytosol)
   Genes: AGXT
   Evidence: PMID 10347152, 6469715
   KEGG R00585; MetaNetX MNXR104504

13. MAR04200, EC 4.3.1.17, 4.3.1.19
   serine -> dehydroalanine + H2O  (cytosol)
   Genes: SDS or SDSL or SRR
   Evidence: PMID 4433562
   KEGG R00590; MetaNetX MNXR104344 Closed in the default model.

14. MAR03974, EC 4.3.1.17, 4.3.1.19
   dehydroalanine + H2O -> H+ + NH3 + pyruvate  (cytosol)
   Genes: SDS or SDSL or SRR
   Evidence: PMID 15618015, 4156834
   KEGG R08698; MetaNetX MNXR94778 Closed in the default model.

15. MAR00460, EC 2.7.1.31
   ATP + glycerate -> 3-phospho-D-glycerate + ADP + H+  (mitochondria)
   Genes: GLYCTK
   Evidence: PMID 16753811, 216417, 2537226, 6252205
   Rhea 23517, 23516; KEGG R01514; MetaNetX MNXR100328 Closed in the default model.

16. MAR03750, EC 2.3.1.13
   CoA + H+ + isobutyrylglycine -> glycine + isobutyryl-CoA  (mitochondria)
   Genes: GLYAT or GLYATL2 or GLYATL1
   Evidence: PMID 3707752
   MetaNetX MNXR103672 Closed in the default model.

17. MAR03771, EC 2.3.1.13
   CoA + H+ + isovalerylglycine <-> glycine + isovaleryl-CoA  (mitochondria)
   Genes: GLYAT or GLYATL2 or GLYATL1
   Evidence: PMID 3707752
   MetaNetX MNXR103670

18. MAR03782, EC 2.3.1.13
   2-methylbutyryl-CoA + glycine -> 2-methylbutyrylglycine + CoA + H+  (mitochondria)
   Genes: GLYAT or GLYATL2 or GLYATL1
   Evidence: PMID 3707752
   MetaNetX MNXR103671 Closed in the default model.

19. MAR03847, EC 2.3.1.29
   CoA + L-2-amino-3-oxobutanoic acid <-> acetyl-CoA + glycine  (mitochondria)
   Genes: GCAT
   Rhea 20739, 20736; KEGG R00371; MetaNetX MNXR100313

20. Acetylation of Glycine (MAR10357)
   acetyl-CoA + glycine -> CoA + H+ + Acetyl-Glycine  (mitochondria)
   Evidence: PMID 24816252

21. Acetylation of Threonine (MAR10403)
   acetyl-CoA + threonine -> CoA + H+ + Acetyl-Threonine  (mitochondria)
   Evidence: PMID 24816252 Closed in the default model.

22. Acetylation of Homoserine (MAR10444)
   acetyl-CoA + homoserine -> CoA + H+ + Acetylhomoserine  (mitochondria)
   Evidence: PMID 24816252 Closed in the default model.

23. MAR04742, EC 2.3.1.37
   glycine + H+ + succinyl-CoA -> 5-aminolevulinate + CO2 + CoA  (mitochondria)
   Genes: ALAS1 or ALAS2 or CPNE7
   Evidence: PMID 7592562
   Rhea 12922, 12921; KEGG R00830; MetaNetX MNXR95695

24. MAR04792, EC 2.1.2.1
   5,10-methylene-THF + glycine + H2O <-> serine + THF  (mitochondria)
   Genes: SHMT2
   Evidence: PMID 10762066, 6821365, 8505317
   Rhea 15484, 15481; KEGG R00945; MetaNetX MNXR100142

25. MAR08434, EC 1.8.1.4, 2.1.2.10
   S-aminomethyldihydrolipoamide + THF -> 5,10-methylene-THF + dihydrolipoamide + H+ + NH3  (mitochondria)
   Genes: DLD and GCSH and AMT and GLDC
   MetaNetX MNXR100067

26. MAR06409, EC 1.8.1.4, 2.1.2.10
   H+ + lipoamide + NADH <-> dihydrolipoamide + NAD+  (mitochondria)
   Genes: DLD and GCSH and AMT and GLDC
   Evidence: PMID 2643922
   KEGG R01698; MetaNetX MNXR100066

27. MAR08436, EC 1.8.1.4, 2.1.2.10
   S-aminomethyldihydrolipoylprotein + THF -> 5,10-methylene-THF + dihydrolipoylprotein + H+ + NH3  (mitochondria)
   Genes: DLD and GCSH and AMT and GLDC
   KEGG R04125; MetaNetX MNXR100068, MNXR100070

28. MAR08437, EC 1.8.1.4, 2.1.2.10
   H+ + lipoylprotein + NADH <-> dihydrolipoylprotein + NAD+  (mitochondria)
   Genes: DLD and GCSH and AMT and GLDC
   KEGG R03815; MetaNetX MNXR100069, MNXR100071

29. MAR08433, EC 1.8.1.4, 2.1.2.10
   glycine + H+ + lipoamide -> CO2 + S-aminomethyldihydrolipoamide  (mitochondria)
   Genes: DLD and GCSH and AMT and GLDC
   MetaNetX MNXR100066

30. MAR08435, EC 1.4.4.2
   glycine + H+ + lipoylprotein -> CO2 + S-aminomethyldihydrolipoylprotein  (mitochondria)
   Genes: DLD and GCSH and AMT and GLDC
   KEGG R03425; MetaNetX MNXR100067, MNXR100069

31. Formation of Propionyl-Glycine (MAR11502), EC 2.3.1.13
   glycine + propanoyl-CoA -> CoA + H+ + Propionyl-Glycine  (mitochondria)
   Genes: GLYAT Closed in the default model.

32. Formation of Tiglylglycine (MAR11509), EC 2.3.1.13
   glycine + tiglyl-CoA -> CoA + H+ + Tiglyl Glycine  (mitochondria)
   Genes: GLYAT Closed in the default model.

33. MAR03752, EC 1.3.8.5
   FADH2 + methacrylyl-CoA <-> FAD + isobutyryl-CoA  (mitochondria)
   Genes: ACADSB

34. MAR03772, EC 2.3.1.13
   3-methylcrotonoylglycine + CoA + H+ -> 3-methylcrotonyl-CoA + glycine  (mitochondria)
   Genes: GLYAT or GLYATL2 or GLYATL1
   Evidence: PMID 657530, 11406611
   MetaNetX MNXR103609 Closed in the default model.

35. MAR03770, EC 1.3.8.5
   3-methylcrotonyl-CoA + FADH2 -> FAD + isovaleryl-CoA  (mitochondria)
   Genes: ACADSB
   KEGG R04095 Closed in the default model.

36. MAR03784, EC 1.3.8.5
   2-methylbutyryl-CoA + FAD <-> FADH2 + tiglyl-CoA  (mitochondria)
   Genes: ACADSB

37. MAR03849, EC 1.5.3.1, 1.5.99.1
   H2O + O2 + sarcosine -> formaldehyde + glycine + H2O2  (peroxisome)
   Genes: SARDH or PIPOX
   Rhea 13314, 13313; KEGG R00610 Closed in the default model.

38. MAR04789, EC 1.4.3.3
   glycine + H2O + O2 -> glyoxalate + H+ + H2O2 + NH3  (peroxisome)
   Genes: DAO
   KEGG R00366; MetaNetX MNXR100352 Closed in the default model.

39. MAR04791, EC 2.6.1.44
   alanine + glyoxalate -> glycine + pyruvate  (peroxisome)
   Genes: AGXT
   KEGG R00369; MetaNetX MNXR95618 Closed in the default model.

40. MAR04467, EC 2.6.1.51
   pyruvate + serine -> alanine + hydroxypyruvate  (peroxisome)
   Genes: AGXT
   KEGG R00585; MetaNetX MNXR104504 Closed in the default model.

41. MAR03852, EC 1.4.3.21
   aminoacetone + H2O + O2 -> H+ + H2O2 + methylglyoxal + NH3  (cytosol)
   Genes: AOC3
   KEGG R02529; MetaNetX MNXR95149 Closed in the default model.

42. MAR03856, EC 1.1.1.79, 1.1.1.81
   H+ + methylglyoxal + NADH -> D-lactaldehyde + NAD+  (cytosol)
   Genes: GRHPR
   KEGG R02527; MetaNetX MNXR101008

43. MAR03860
   H+ + L-2-amino-3-oxobutanoic acid -> aminoacetone + CO2  (mitochondria)
   KEGG R03758; MetaNetX MNXR95851

44. MAR03939, EC 2.3.1.37
   2-amino-3-oxoadipate + CoA -> glycine + succinyl-CoA  (mitochondria)
   Genes: ALAS1 or ALAS2 or CPNE7
   Evidence: PMID 7592562
   KEGG R00831 Closed in the default model.

45. MAR04199, EC 3.5.1.14
   H2O + N-acetyl-L-alanine -> acetate + alanine  (cytosol)
   Genes: ABHD14A-ACY1 or ACY1
   Evidence: PMID 9518469
   MetaNetX MNXR103710 Closed in the default model.

46. MAR04584, EC 2.7.3.2
   ATP + creatine <-> ADP + creatine-phosphate + H+  (cytosol)
   Genes: CKM or CKMT2 or CKB or CKMT1A or CKMT1B

47. MAR04696, EC 1.1.99.1
   choline + NAD+ -> betaine_aldehyde + H+ + NADH  (cytosol)
   Genes: CHDH
   KEGG R08557; MetaNetX MNXR96697

48. MAR04697, EC 1.2.1.8
   betaine_aldehyde + H2O + NAD+ -> betaine + 2 H+ + NADH  (cytosol)
   Genes: ALDH7A1
   Evidence: PMID 10505788, 7646513
   KEGG R02565; MetaNetX MNXR96237 Closed in the default model.

49. MAR04699, EC 2.1.1.5
   betaine + homocysteine -> dimethylglycine + methionine  (cytosol)
   Genes: BHMT2 or BHMT
   KEGG R02821; MetaNetX MNXR96250 Closed in the default model.

50. MAR04698, EC 1.2.1.8
   betaine_aldehyde + H2O + NADP+ -> betaine + 2 H+ + NADPH  (cytosol)
   Genes: ALDH7A1
   Evidence: PMID 10505788, 7646513
   KEGG R02566; MetaNetX MNXR96238

51. MAR04788, EC 2.6.1.44
   alanine + glyoxalate -> glycine + pyruvate  (mitochondria)
   Genes: AGXT2 or AGXT
   KEGG R00369; MetaNetX MNXR95618 Closed in the default model.

52. MAR08439, EC 1.5.8.4
   dimethylglycine + FAD + H2O -> FADH2 + formaldehyde + sarcosine  (mitochondria)
   Genes: DMGDH
   MetaNetX MNXR97521 Closed in the default model.

53. MAR08441, EC 1.1.99.1
   choline + FAD -> betaine_aldehyde + FADH2  (mitochondria)
   Genes: CHDH
   MetaNetX MNXR96702 Closed in the default model.

54. MAR08440, EC 1.2.1.8
   betaine_aldehyde + H2O + NAD+ -> betaine + 2 H+ + NADH  (mitochondria)
   Genes: ALDH7A1
   KEGG R02565; MetaNetX MNXR96237 Closed in the default model.

55. MAR09718, EC 2.7.1.39
   ATP + homoserine -> ADP + H+ + O-phospho-L-homoserine  (cytosol)
   KEGG R01771; MetaNetX MNXR100737

56. MAR09486, EC 4.2.3.1
   H2O + O-phospho-L-homoserine -> Pi + threonine  (cytosol)
   Genes: THNSL1
   KEGG R01466; MetaNetX MNXR104846

57. MAR04284
   threonine -> acetaldehyde + glycine  (cytosol)
   KEGG R00751; MetaNetX MNXR104833 Closed in the default model.

58. MAR04348, EC 4.3.1.19
   threonine -> 2-oxobutyrate + H+ + NH3  (cytosol)
   Genes: SDS or SDSL
   KEGG R00996; MetaNetX MNXR104714 Closed in the default model.

59. MAR08442, EC 1.2.7.2
   2-oxobutyrate + CoA + NAD+ -> CO2 + NADH + propanoyl-CoA  (cytosol)
   MetaNetX MNXR102133 Closed in the default model.

60. MAR05392, EC 6.3.2.17
   6 ATP + 6 glutamate + THF -> 6 ADP + 6 H+ + 6 Pi + THF-hexaglutamate  (cytosol)
   Genes: FPGS
   Evidence: PMID 16859665, 2645826, 2695555, 7027025, 7142207
   KEGG R00942; MetaNetX MNXR105464

61. MAR05393, EC 3.4.19.9
   6 H2O + THF-hexaglutamate -> 6 glutamate + THF  (cytosol)
   Genes: GGH
   Evidence: PMID 12909365, 16859665
   KEGG R04242; MetaNetX MNXR105465

62. MAR07702, EC 1.1.1.79, 1.1.1.81
   glyoxalate + H+ + NADPH <-> glycolate + NADP+  (cytosol)
   Genes: GRHPR
   KEGG R00465; MetaNetX MNXR100332

63. MAR07703, EC 1.1.3.15
   glycolate + O2 -> glyoxalate + H2O2  (cytosol)
   Genes: HAO1 or HAO2
   KEGG R00475; MetaNetX MNXR100338 Closed in the default model.

Genes: GLYCTK, GLYAT, GLYATL2, GLYATL1, ACADSB, PHGDH, UBAC2, PSAT1, VPS29, PSPH, SHMT1, GCAT, SARDH, PIPOX, AOC3, GRHPR, SDS, SDSL, SRR, GNMT, ALAS1, ALAS2, CPNE7, AGXT, ABHD14A-ACY1, ACY1, GATM, CKM, CKMT2, CKB, CKMT1A, CKMT1B, CHDH, ALDH7A1, BHMT2, BHMT, PDPR, DMGDH, AGXT2, DAO, SHMT2, FPGS, GGH, DLD, GCSH, AMT, GLDC, HAO1, HAO2, THNSL1